One subsystem of AGORA2 Escherichia coli O104 H4 str 04 8351, a genome-scale metabolic model of Escherichia coli O104 H4 str 04 8351, version 2.01: 4 reactions and 9 genes.

- Geranyl diphosphate + Water ⇌ (3R)-Linalool + Diphosphate in the cytosol. geranyl-diphosphate diphosphate-lyase [(3R)-linalool-forming], encoded by WP_001386685.1 or EUDG_RS01355.
- Water + Nicotinamide adenine dinucleotide + trans-Citral ⇌ Geranic acid + 2 proton + Nicotinamide adenine dinucleotide - reduced in the cytosol. geranial:NAD+ oxidoreductase, encoded by EUDG_RS11525 or WP_001289162.1 or WP_000799956.1.
- 3-Hydroxy-5-methylhex-4-enoyl-CoA + Nicotinamide adenine dinucleotide ⇌ 5-Methyl-3-oxo-4-hexenoyl-CoA + proton + Nicotinamide adenine dinucleotide - reduced in the cytosol. 3-hydroxy-5-methylhex-4-enoyl-CoA:NAD+ oxidoreductase, encoded by EUDG_RS17355 or EUDG_RS09330.
- 3-Hydroxy-3-(4-methylpent-3-en-1-yl)glutaryl-CoA ⇌ 7-Methyl-3-oxo-6-octenoyl-CoA + Acetate in the cytosol. 3-hydroxy-3-(4-methylpent-3-en-1-yl)glutaryl-CoA acetate-lyase, encoded by EUDG_RS12480 or WP_000224714.1.

Subsystem: Geraniol degradation